Methane metabolism - Listeria monocytogenes SLCC2372 (serotype 1/2c)
KEGG pathway lmx00680
Organism: Listeria monocytogenes SLCC2372 (serotype 1/2c) (Prokaryotes > Bacteria > Bacilli > Listeria)
Genes are placed on KEGG's reference pathway by orthology. The organism may not use every step.
Class: Metabolism > Energy metabolism

Serine biosynthesis, glycerate-3P => serine (module M00020, partly present)
1) 3-Phospho-D-glycerate => 3-Phosphonooxypyruvate. 3-Phospho-D-glycerate + NAD+ <=> 3-Phosphonooxypyruvate + NADH + H+ (R01513, EC 1.1.1.95). Catalysed by D-3-phosphoglycerate dehydrogenase / 2-oxoglutarate reductase: LMOSLCC2372_2904.
2) 3-Phosphonooxypyruvate => O-Phospho-L-serine. O-Phospho-L-serine + 2-Oxoglutarate <=> 3-Phosphonooxypyruvate + L-Glutamate (R04173, EC 2.6.1.52). Catalysed by phosphoserine aminotransferase: serC (LMOSLCC2372_2905).
3) O-Phospho-L-serine => L-Serine. Reaction R00582. No gene is listed for this step.

Formaldehyde assimilation, ribulose monophosphate pathway (module M00345, partly present)
1) D-Ribulose 5-phosphate + Formaldehyde => D-arabino-Hex-3-ulose 6-phosphate. Reaction R05338. No gene is listed for this step.
2) D-arabino-Hex-3-ulose 6-phosphate => D-Fructose 6-phosphate. Reaction R05339. No gene is listed for this step.
3) D-Fructose 6-phosphate => D-Fructose 1,6-bisphosphate. ATP + D-Fructose 6-phosphate <=> ADP + D-Fructose 1,6-bisphosphate (R00756, EC 2.7.1.11). Catalysed by 6-phosphofructokinase 1: pfk (LMOSLCC2372_1634).
4) D-Fructose 1,6-bisphosphate <=> D-Glyceraldehyde 3-phosphate. D-Fructose 1,6-bisphosphate <=> Glycerone phosphate + D-Glyceraldehyde 3-phosphate (R01068, EC 4.1.2.13). Catalysed by fructose-bisphosphate aldolase, class II: LMOSLCC2372_0361, LMOSLCC2372_2202, LMOSLCC2372_2201.

Further reactions
Glycine => L-Serine. 5,10-Methylenetetrahydrofolate + Glycine + H2O <=> Tetrahydrofolate + L-Serine (R00945, EC 2.1.2.1). Catalysed by glycine hydroxymethyltransferase: glyA (LMOSLCC2372_2602).
2-Phospho-D-glycerate <=> Phosphoenolpyruvate. 2-Phospho-D-glycerate <=> Phosphoenolpyruvate + H2O (R00658, EC 4.2.1.11). Catalysed by enolase 1/2/3: eno (LMOSLCC2372_2517).
Acetate <=> Acetyl phosphate. ATP + Acetate <=> ADP + Acetyl phosphate (R00315, EC 2.7.2.1). Catalysed by acetate kinase: ackA-1 (LMOSLCC2372_1163), ackA-2 (LMOSLCC2372_1645).
Acetyl phosphate <=> Acetyl-CoA. Acetyl-CoA + Orthophosphate <=> CoA + Acetyl phosphate (R00230, EC 2.3.1.8). Catalysed by phosphate acetyltransferase: pta (LMOSLCC2372_2170).
Acetate <=> Acetyl-CoA. ATP + Acetate + CoA <=> AMP + Diphosphate + Acetyl-CoA (R00235, EC 6.2.1.1). Catalysed by acetyl-CoA synthetase: acsA (LMOSLCC2372_2799).
D-Fructose 1,6-bisphosphate => D-Fructose 6-phosphate. D-Fructose 1,6-bisphosphate + H2O <=> D-Fructose 6-phosphate + Orthophosphate (R00762, EC 3.1.3.11). Catalysed by fructose-1,6-bisphosphatase III: fbp (LMOSLCC2372_0840).
L-Serine => 5,10-Methylenetetrahydromethanopterin. L-Serine + 5,6,7,8-Tetrahydromethanopterin <=> 5,10-Methylenetetrahydromethanopterin + Glycine + H2O (R09099, EC 2.1.2.1). Catalysed by glycine hydroxymethyltransferase: glyA.
2-Phospho-D-glycerate <=> 3-Phospho-D-glycerate (R01518, EC 5.4.2.11, 5.4.2.12). Catalysed by 2,3-bisphosphoglycerate-dependent phosphoglycerate mutase: gpm (LMOSLCC2372_2273); 2,3-bisphosphoglycerate-independent phosphoglycerate mutase: pgm (LMOSLCC2372_2518).
Formate => CO2. Formate + NAD+ <=> H+ + CO2 + NADH (R00519, EC 1.17.1.9). Catalysed by formate dehydrogenase major subunit: fdhF (LMOSLCC2372_2651).
